One subsystem of Path2Models BMID000000142647, a genome-scale metabolic model of Synechocystis sp. PCC 6803 substr. PCC-P: 10 reactions and 9 genes.
The model assigns no subsystems; reactions are grouped by the KEGG pathway of their KEGG reaction, so a group may be only a fragment of its pathway. Arrows are two-way because the pipeline did not curate directions.

reaction | equation | compartment | EC | gene rule | PMID
5,10-Methylenetetrahydrofolate:glycine hydroxymethyltransferase | (6R)-5,10-methylenetetrahydrofolate + H2O + glycine <=> L-serine + (6S)-5,6,7,8-tetrahydrofolate | intracellular | 2.1.2.1 | SYNPCCP_0549 or SYNPCCP_2093 or MetaCyc_GJOT_555_MONOMER | -
(5-Glutamyl)-peptide:amino-acid 5-glutamyltransferase | H2O + gamma-Glutamyl-beta-cyanoalanine <=> H(+) + 3-cyano-L-alaninate + L-glutamate | intracellular | 2.3.2.2 | SYNPCCP_1694 | -
gamma-Glutamyl-beta-aminopropiononitrile amidohydrolase | H2O + gamma-glutamyl-beta-aminopropiononitrile <=> β-aminopropionitrile + L-glutamate | intracellular | 2.3.2.2 | SYNPCCP_1694 | -
RXN-5341.c | H2O + linamarin <=> beta-D-glucose + 2-hydroxy-2-methylpropanenitrile | intracellular | 3.2.1.21 | SYNPCCP_1859 or MetaCyc_GJOT_1883_MONOMER | -
RXN-9674.c | beta-D-glucose + (2R)-2-hydroxy-2-methylbutanenitrile <=> lotaustralin + H2O | intracellular | 3.2.1.21 | SYNPCCP_1859 or MetaCyc_GJOT_1883_MONOMER | -
RXN-9588.c | H2O + dhurrin <=> beta-D-glucose + (S)-4-hydroxymandelonitrile | intracellular | 3.2.1.-, 3.2.1.21 | SYNPCCP_1859 | -
amygdalin beta-glucosidase | H2O + (R)-amygdalin <=> (R)-prunasin + D-glucopyranose | intracellular | 3.2.1.117, 3.2.1.21 | SYNPCCP_1859 | -
(R)-Prunasin beta-D-glucohydrolase | H2O + (R)-prunasin <=> mandelonitrile + D-glucopyranose | intracellular | 3.2.1.118, 3.2.1.21 | SYNPCCP_1859 | -
L-Asparagine amidohydrolase | NH4(+) + L-aspartate(1-) <=> L-asparagine zwitterion + H2O | intracellular | 3.5.1.1, 3.5.1.38, 3.5.5.4 | SYNPCCP_1907 or SYNPCCP_2660 or MetaCyc_GJOT_1935_MONOMER | -
L-aspartate:ammonia ligase (AMP-forming) | H(+) + diphosphate(3-) + AMP + L-asparagine zwitterion <=> NH4(+) + ATP + L-aspartate(1-) | intracellular | 6.3.1.1, 6.3.5.4 | SYNPCCP_1907 or SYNPCCP_2660 | -

Genes: SYNPCCP_1907, SYNPCCP_2660, MetaCyc_GJOT_1935_MONOMER, SYNPCCP_0549, SYNPCCP_2093, MetaCyc_GJOT_555_MONOMER, SYNPCCP_1694, SYNPCCP_1859, MetaCyc_GJOT_1883_MONOMER

Subsystem: Cyanoamino acid metabolism